Pathway: Microbial metabolism in diverse environments - Bifidobacterium adolescentis JCM 19861
KEGG pathway bfj01120
Organism: Bifidobacterium adolescentis JCM 19861 (Prokaryotes > Bacteria > Actinomycetota > Bifidobacterium)
The steps and any description are KEGG's general ones. This genome's genes are matched to them by orthology.
Class: Pathway map

## Pentose phosphate pathway (Pentose phosphate cycle) (module M00004, complete in this genome)
1) beta-D-Glucose 6-phosphate <=> D-Glucono-1,5-lactone 6-phosphate. beta-D-Glucose 6-phosphate + NADP+ <=> D-Glucono-1,5-lactone 6-phosphate + NADPH + H+ (R02736, EC 1.1.1.363, 1.1.1.49). Catalysed by glucose-6-phosphate 1-dehydrogenase: zwf (B19861_06350). Alternatively: beta-D-Glucose 6-phosphate + NAD+ <=> D-Glucono-1,5-lactone 6-phosphate + NADH + H+ (R10907, EC 1.1.1.363). Catalysed by glucose-6-phosphate 1-dehydrogenase: zwf.
2) D-Glucono-1,5-lactone 6-phosphate <=> 6-Phospho-D-gluconate. D-Glucono-1,5-lactone 6-phosphate + H2O <=> 6-Phospho-D-gluconate (R02035, EC 3.1.1.31). Catalysed by 6-phosphogluconolactonase: pgl (B19861_06330).
3) 6-Phospho-D-gluconate <=> D-Ribulose 5-phosphate. 6-Phospho-D-gluconate + NADP+ <=> D-Ribulose 5-phosphate + CO2 + NADPH + H+ (R01528, EC 1.1.1.44). Catalysed by 6-phosphogluconate dehydrogenase: gnd (B19861_01900), gndA (B19861_06320). Alternatively: 6-Phospho-D-gluconate + NAD+ <=> D-Ribulose 5-phosphate + CO2 + NADH + H+ (R10221, EC 1.1.1.343). Catalysed by 6-phosphogluconate dehydrogenase: gnd, gndA.
4) D-Ribulose 5-phosphate <=> D-Xylulose 5-phosphate (R01529, EC 5.1.3.1). Catalysed by ribulose-phosphate 3-epimerase: rpe (B19861_08740).
5) From the product of step 3: D-Ribulose 5-phosphate <=> D-Ribose 5-phosphate. D-Ribose 5-phosphate <=> D-Ribulose 5-phosphate (R01056, EC 5.3.1.6). Catalysed by ribose 5-phosphate isomerase A: rpiA (B19861_03560).
6) D-Ribose 5-phosphate + D-Xylulose 5-phosphate <=> Sedoheptulose 7-phosphate + D-Glyceraldehyde 3-phosphate. Sedoheptulose 7-phosphate + D-Glyceraldehyde 3-phosphate <=> D-Ribose 5-phosphate + D-Xylulose 5-phosphate (R01641, EC 2.2.1.1). Catalysed by transketolase: tkt (B19861_09140).
7) Sedoheptulose 7-phosphate + D-Glyceraldehyde 3-phosphate <=> D-Erythrose 4-phosphate + D-Fructose 6-phosphate (R08575, EC 2.2.1.2). Catalysed by transaldolase: tal (B19861_09150).
8) D-Erythrose 4-phosphate + D-Xylulose 5-phosphate <=> D-Fructose 6-phosphate + D-Glyceraldehyde 3-phosphate. D-Fructose 6-phosphate + D-Glyceraldehyde 3-phosphate <=> D-Erythrose 4-phosphate + D-Xylulose 5-phosphate (R01067, EC 2.2.1.1). Catalysed by transketolase: tkt.
9) D-Fructose 6-phosphate <=> alpha-D-Glucose 6-phosphate. alpha-D-Glucose 6-phosphate <=> D-Fructose 6-phosphate (R13199, EC 5.3.1.9). Catalysed by glucose-6-phosphate isomerase: pgi (B19861_02300).
10) alpha-D-Glucose 6-phosphate <=> beta-D-Glucose 6-phosphate (R02739, EC 5.3.1.9). Catalysed by glucose-6-phosphate isomerase: pgi.

## Phosphate acetyltransferase-acetate kinase pathway, acetyl-CoA => acetate (module M00579, complete in this genome)
1) Acetyl-CoA <=> Acetyl phosphate. Acetyl-CoA + Orthophosphate <=> CoA + Acetyl phosphate (R00230, EC 2.3.1.8). Catalysed by phosphate acetyltransferase: pta (B19861_07650).
2) Acetyl phosphate <=> Acetate. ATP + Acetate <=> ADP + Acetyl phosphate (R00315, EC 2.7.2.1). Catalysed by acetate kinase: B19861_07660.

## Reductive pentose phosphate cycle (Calvin cycle) (module M00165, partly present)
1) CO2 + D-Ribulose 1,5-bisphosphate <=> 3-Phospho-D-glycerate. Reaction R00024. No gene is listed for this step.
2) 3-Phospho-D-glycerate <=> 3-Phospho-D-glyceroyl phosphate. ATP + 3-Phospho-D-glycerate <=> ADP + 3-Phospho-D-glyceroyl phosphate (R01512, EC 2.7.2.3). Catalysed by phosphoglycerate kinase: B19861_09200.
3) 3-Phospho-D-glyceroyl phosphate <=> D-Glyceraldehyde 3-phosphate. D-Glyceraldehyde 3-phosphate + Orthophosphate + NAD+ <=> 3-Phospho-D-glyceroyl phosphate + NADH + H+ (R01061, EC 1.2.1.12). Catalysed by glyceraldehyde 3-phosphate dehydrogenase (phosphorylating): gap (B19861_13010).
4) D-Glyceraldehyde 3-phosphate <=> Glycerone phosphate (R01015, EC 5.3.1.1). Catalysed by triosephosphate isomerase (TIM): tpiA (B19861_09190).
5) D-Glyceraldehyde 3-phosphate + Glycerone phosphate <=> D-Fructose 1,6-bisphosphate. D-Fructose 1,6-bisphosphate <=> Glycerone phosphate + D-Glyceraldehyde 3-phosphate (R01068, EC 4.1.2.13). Catalysed by fructose-bisphosphate aldolase, class II: fbaA (B19861_00510).
6) D-Fructose 1,6-bisphosphate <=> D-Fructose 6-phosphate. Reaction R00762. No gene is listed for this step.
7) D-Fructose 6-phosphate + D-Glyceraldehyde 3-phosphate <=> D-Erythrose 4-phosphate + D-Xylulose 5-phosphate. Reaction R01067 (tkt), as in step 8 of module M00004.
8) D-Erythrose 4-phosphate + Glycerone phosphate <=> Sedoheptulose 1,7-bisphosphate. Sedoheptulose 1,7-bisphosphate <=> Glycerone phosphate + D-Erythrose 4-phosphate (R01829, EC 4.1.2.13). Catalysed by fructose-bisphosphate aldolase, class II: fbaA.
9) From the product of step 7: D-Erythrose 4-phosphate + D-Fructose 6-phosphate <=> Sedoheptulose 7-phosphate + D-Glyceraldehyde 3-phosphate. Reaction R08575 (tal), as in step 7 of module M00004.
10) From the product of step 8: Sedoheptulose 1,7-bisphosphate <=> Sedoheptulose 7-phosphate. Reaction R01845. No gene is listed for this step.
11) Sedoheptulose 7-phosphate + D-Glyceraldehyde 3-phosphate <=> D-Ribose 5-phosphate + D-Xylulose 5-phosphate. Reaction R01641 (tkt), as in step 6 of module M00004.
12) D-Ribose 5-phosphate <=> D-Ribulose 5-phosphate. Reaction R01056 (rpiA), as in step 5 of module M00004.
13) From the product of step 11: D-Xylulose 5-phosphate <=> D-Ribulose 5-phosphate. Reaction R01529 (rpe), as in step 4 of module M00004.
14) D-Ribulose 5-phosphate <=> D-Ribulose 1,5-bisphosphate. Reaction R01523. No gene is listed for this step.

## Further reactions
  Acetyl-CoA <=> Malonyl-CoA. ATP + Acetyl-CoA + HCO3- <=> ADP + Orthophosphate + Malonyl-CoA (R00742, EC 6.4.1.2). Catalysed by acetyl-CoA/propionyl-CoA/long-chain acyl-CoA carboxylase, biotin carboxylase, biotin carboxyl carrier protein: B19861_00660, B19861_02520.
  Propanoyl-CoA <=> (S)-Methylmalonyl-CoA. ATP + Propanoyl-CoA + HCO3- <=> ADP + Orthophosphate + (S)-Methylmalonyl-CoA (R01859, EC 6.4.1.3). Catalysed by propionyl-CoA carboxylase beta subunit: B19861_02530; acetyl-CoA/propionyl-CoA/long-chain acyl-CoA carboxylase, biotin carboxylase, biotin carboxyl carrier protein: B19861_00660, B19861_02520.
  Succinate <=> Fumarate. Quinone + Succinate <=> Hydroquinone + Fumarate (R02164, EC 1.3.5.1). Catalysed by succinate dehydrogenase flavoprotein subunit: B19861_05840; succinate dehydrogenase iron-sulfur subunit: B19861_05830.
  Acetaldehyde <=> Acetyl-CoA. Acetaldehyde + CoA + NAD+ <=> Acetyl-CoA + NADH + H+ (R00228, EC 1.2.1.10). Catalysed by acetaldehyde dehydrogenase / alcohol dehydrogenase: adhE (B19861_03150).
  Phosphoenolpyruvate <=> Oxaloacetate. Orthophosphate + Oxaloacetate <=> H2O + Phosphoenolpyruvate + CO2 (R00345, EC 4.1.1.31). Catalysed by phosphoenolpyruvate carboxylase: B19861_00140.
  Succinate <=> Succinyl-CoA. ATP + Succinate + CoA <=> ADP + Orthophosphate + Succinyl-CoA (R00405, EC 6.2.1.5). Catalysed by succinyl-CoA synthetase alpha subunit: sucD (B19861_08900); succinyl-CoA synthetase beta subunit: sucC (B19861_08890).
  2-Oxoglutarate <=> Isocitrate. Isocitrate + NADP+ <=> 2-Oxoglutarate + CO2 + NADPH + H+ (R00267, EC 1.1.1.42). Catalysed by isocitrate dehydrogenase: B19861_08570.
  Isocitrate <=> cis-Aconitate. Isocitrate <=> cis-Aconitate + H2O (R01900, EC 4.2.1.3). Catalysed by aconitate hydratase A / 2-methylisocitrate dehydratase: acnA (B19861_12730).
  cis-Aconitate <=> Citrate. Citrate <=> cis-Aconitate + H2O (R01325, EC 4.2.1.3). Catalysed by aconitate hydratase A / 2-methylisocitrate dehydratase: acnA.
  Oxaloacetate + Acetyl-CoA <=> Citrate. Citrate + CoA <=> Acetyl-CoA + H2O + Oxaloacetate (R00351, EC 2.3.3.1). Catalysed by citrate synthase: B19861_04450.
  Isocitrate <=> Oxalosuccinate. Isocitrate + NADP+ <=> Oxalosuccinate + NADPH + H+ (R01899, EC 1.1.1.42). Catalysed by isocitrate dehydrogenase: B19861_08570.
  Oxalosuccinate <=> 2-Oxoglutarate. Oxalosuccinate <=> 2-Oxoglutarate + CO2 (R00268, EC 1.1.1.42). Catalysed by isocitrate dehydrogenase: B19861_08570.
  2-Oxoglutarate <=> L-Glutamate. L-Glutamate + NADP+ + H2O <=> 2-Oxoglutarate + Ammonia + NADPH + H+ (R00248, EC 1.4.1.13, 1.4.1.4). Catalysed by glutamate dehydrogenase (NADP+): gdhA (B19861_00080); glutamate synthase (NADPH) large chain: gltB (B19861_08290); glutamate synthase (NADPH) small chain: B19861_08300.
  Glycine <=> L-Serine. 5,10-Methylenetetrahydrofolate + Glycine + H2O <=> Tetrahydrofolate + L-Serine (R00945, EC 2.1.2.1). Catalysed by glycine hydroxymethyltransferase: glyA (B19861_10800).
  D-Glycerate <=> 2-Phospho-D-glycerate. D-Glycerate + ATP <=> 2-Phospho-D-glycerate + ADP (R08572, EC 2.7.1.165). Catalysed by glycerate 2-kinase: B19861_14960.
  2-Phospho-D-glycerate <=> Phosphoenolpyruvate. 2-Phospho-D-glycerate <=> Phosphoenolpyruvate + H2O (R00658, EC 4.2.1.11). Catalysed by enolase 1/2/3: eno (B19861_06510).
  Formate + Tetrahydrofolate <=> 10-Formyltetrahydrofolate. Tetrahydrofolate + Formate + ATP <=> ADP + Orthophosphate + 10-Formyltetrahydrofolate (R00943, EC 6.3.4.3). Catalysed by formate--tetrahydrofolate ligase: B19861_01620.
  10-Formyltetrahydrofolate <=> 5,10-Methenyltetrahydrofolate. 5,10-Methenyltetrahydrofolate + H2O <=> 10-Formyltetrahydrofolate + H+ (R01655, EC 3.5.4.9). Catalysed by methylenetetrahydrofolate dehydrogenase (NADP+) / methenyltetrahydrofolate cyclohydrolase: B19861_07480.
  5,10-Methenyltetrahydrofolate <=> 5,10-Methylenetetrahydrofolate. 5,10-Methylenetetrahydrofolate + NADP+ <=> 5,10-Methenyltetrahydrofolate + NADPH (R01220, EC 1.5.1.5). Catalysed by methylenetetrahydrofolate dehydrogenase (NADP+) / methenyltetrahydrofolate cyclohydrolase: B19861_07480.
  5,10-Methylenetetrahydrofolate <=> 5-Methyltetrahydrofolate. 5-Methyltetrahydrofolate + NAD+ <=> 5,10-Methylenetetrahydrofolate + NADH + H+ (R07168, EC 1.5.1.54). Catalysed by methylenetetrahydrofolate reductase (NADH): metF (B19861_08380).
  L-Aspartate <=> 4-Phospho-L-aspartate. ATP + L-Aspartate <=> ADP + 4-Phospho-L-aspartate (R00480, EC 2.7.2.4). Catalysed by aspartate kinase: B19861_01340.
  4-Phospho-L-aspartate <=> L-Aspartate 4-semialdehyde. L-Aspartate 4-semialdehyde + Orthophosphate + NADP+ <=> 4-Phospho-L-aspartate + NADPH + H+ (R02291, EC 1.2.1.11). Catalysed by aspartate-semialdehyde dehydrogenase: asd (B19861_01360).
  L-Ribulose 5-phosphate <=> D-Xylulose 5-phosphate (R05850, EC 5.1.3.4). Catalysed by L-ribulose-5-phosphate 4-epimerase: B19861_16460.
  (Z)-But-2-ene-1,2,3-tricarboxylate <=> (2S,3R)-3-Hydroxybutane-1,2,3-tricarboxylate. (2S,3R)-3-Hydroxybutane-1,2,3-tricarboxylate <=> (Z)-But-2-ene-1,2,3-tricarboxylate + H2O (R04425, EC 4.2.1.99). Catalysed by aconitate hydratase A / 2-methylisocitrate dehydratase: acnA.
  Ethylene glycol <=> Glycolaldehyde. Ethylene glycol + NAD+ <=> Glycolaldehyde + NADH + H+ (R01781, EC 1.1.1.77). Catalysed by lactaldehyde reductase: fucO (B19861_03880).
  Pyruvate <=> Phosphoenolpyruvate. ATP + Pyruvate <=> ADP + Phosphoenolpyruvate (R00200, EC 2.7.1.40). Catalysed by pyruvate kinase: pyk (B19861_07530).
  Pyruvate <=> Acetyl-CoA. Pyruvate + CoA + NAD+ <=> Acetyl-CoA + CO2 + NADH + H+ (R00209, EC 1.2.1.104). Catalysed by dihydrolipoyl dehydrogenase: B19861_11300.
  Pyruvate <=> Acetyl-CoA. Acetyl-CoA + Formate <=> CoA + Pyruvate (R00212, EC 2.3.1.54). Catalysed by formate C-acetyltransferase: pflB (B19861_12120).
  L-Glutamate <=> L-Glutamine. 2 L-Glutamate + NADP+ <=> L-Glutamine + 2-Oxoglutarate + NADPH + H+ (R00114, EC 1.4.1.13). Catalysed by glutamate synthase (NADPH) large chain: gltB; glutamate synthase (NADPH) small chain: B19861_08300.
  2-Oxoglutarate <=> Succinyl-CoA. 2-Oxoglutarate + CoA + NAD+ <=> Succinyl-CoA + CO2 + NADH + H+ (R08549, EC 1.2.1.105). Catalysed by dihydrolipoyl dehydrogenase: B19861_11300.
  L-Glutamate <=> 4-Aminobutanoate. L-Glutamate <=> 4-Aminobutanoate + CO2 (R00261, EC 4.1.1.15). Catalysed by glutamate decarboxylase: B19861_15360.
  L-Glutamate <=> L-Glutamyl-tRNA(Glu). tRNA(Glu) + L-Glutamate + ATP <=> L-Glutamyl-tRNA(Glu) + Diphosphate + AMP (R05578, EC 6.1.1.17). Catalysed by glutamyl-tRNA synthetase: gltX (B19861_01690).
  3-Phospho-D-glycerate <=> 3-Phosphonooxypyruvate. 3-Phospho-D-glycerate + NAD+ <=> 3-Phosphonooxypyruvate + NADH + H+ (R01513, EC 1.1.1.95). Catalysed by D-3-phosphoglycerate dehydrogenase / 2-oxoglutarate reductase: serA (B19861_13940).
  D-Fructose 6-phosphate <=> D-Erythrose 4-phosphate. D-Fructose 6-phosphate + Orthophosphate <=> Acetyl phosphate + D-Erythrose 4-phosphate + H2O (R00761, EC 4.1.2.22). Catalysed by xylulose-5-phosphate/fructose-6-phosphate phosphoketolase: B19861_07640.
  D-Ribose 5-phosphate <=> 5-Phospho-alpha-D-ribose 1-diphosphate. ATP + D-Ribose 5-phosphate <=> AMP + 5-Phospho-alpha-D-ribose 1-diphosphate (R01049, EC 2.7.6.1). Catalysed by ribose-phosphate pyrophosphokinase: B19861_10760, B19861_17130.
  L-Serine <=> O-Acetyl-L-serine. L-Serine + Acetyl-CoA <=> O-Acetyl-L-serine + CoA (R00586, EC 2.3.1.30). Catalysed by serine O-acetyltransferase: B19861_16210.
  L-Serine <=> 5,10-Methylenetetrahydromethanopterin. L-Serine + 5,6,7,8-Tetrahydromethanopterin <=> 5,10-Methylenetetrahydromethanopterin + Glycine + H2O (R09099, EC 2.1.2.1). Catalysed by glycine hydroxymethyltransferase: glyA.
  2-Phospho-D-glycerate <=> 3-Phospho-D-glycerate (R01518, EC 5.4.2.11). Catalysed by 2,3-bisphosphoglycerate-dependent phosphoglycerate mutase: B19861_03730, B19861_10500.
  alpha-D-Glucose 6-phosphate <=> beta-D-Fructose 6-phosphate (R02740, EC 5.3.1.9). Catalysed by glucose-6-phosphate isomerase: pgi.
  D-Gluconic acid <=> 6-Phospho-D-gluconate. ATP + D-Gluconic acid <=> ADP + 6-Phospho-D-gluconate (R01737, EC 2.7.1.12). Catalysed by gluconokinase: B19861_01920.
  L-Aspartate 4-semialdehyde <=> (2S,4S)-4-Hydroxy-2,3,4,5-tetrahydrodipicolinate. L-Aspartate 4-semialdehyde + Pyruvate <=> (2S,4S)-4-Hydroxy-2,3,4,5-tetrahydrodipicolinate + H2O (R10147, EC 4.3.3.7). Catalysed by 4-hydroxy-tetrahydrodipicolinate synthase: dapA (B19861_15420).
  Ammonia <=> L-Glutamine. ATP + L-Glutamate + Ammonia <=> ADP + Orthophosphate + L-Glutamine (R00253, EC 6.3.1.2). Catalysed by glutamine synthetase: glnA_1 (B19861_11280), glnA_2 (B19861_14150).
  O-Succinyl-L-homoserine + Hydrogen sulfide <=> L-Homocysteine + Succinate (R01288, EC 2.5.1.48). Catalysed by cystathionine gamma-synthase: B19861_04710.
  D-Glucose 1-phosphate <=> UDP-glucose. UTP + D-Glucose 1-phosphate <=> Diphosphate + UDP-glucose (R00289, EC 2.7.7.9). Catalysed by UTP--glucose-1-phosphate uridylyltransferase: B19861_08980.
  UDP-glucose <=> UDP-glucuronate. UDP-glucose + H2O + 2 NAD+ <=> UDP-glucuronate + 2 NADH + 2 H+ (R00286, EC 1.1.1.22). Catalysed by UDPglucose 6-dehydrogenase: B19861_16250, B19861_17210.
  O-Phospho-L-serine <=> L-Serine. O-Phospho-L-serine + H2O <=> L-Serine + Orthophosphate (R00582, EC 3.1.3.3). Catalysed by phosphoserine phosphatase: serB (B19861_05350).
  Ethanol <=> Acetaldehyde. Ethanol + NAD+ <=> Acetaldehyde + NADH + H+ (R00754, EC 1.1.1.1). Catalysed by acetaldehyde dehydrogenase / alcohol dehydrogenase: adhE.
  D-Fructose 1-phosphate <=> Glycerone phosphate. D-Fructose 1-phosphate <=> Glycerone phosphate + D-Glyceraldehyde (R02568, EC 4.1.2.13). Catalysed by fructose-bisphosphate aldolase, class II: fbaA.
  alpha-D-Glucose <=> beta-D-Glucose (R01602, EC 5.1.3.3). Catalysed by aldose 1-epimerase: B19861_13040.
  beta-D-Glucose <=> beta-D-Glucose 6-phosphate. Polyphosphate + beta-D-Glucose <=> Polyphosphate + beta-D-Glucose 6-phosphate (R02187, EC 2.7.1.63). Catalysed by polyphosphate glucokinase: B19861_11430.
  alpha-D-Glucose <=> alpha-D-Glucose 6-phosphate. Polyphosphate + alpha-D-Glucose <=> Polyphosphate + alpha-D-Glucose 6-phosphate (R02189, EC 2.7.1.63). Catalysed by polyphosphate glucokinase: B19861_11430.
  D-Glucose 1-phosphate <=> alpha-D-Glucose 6-phosphate (R00959, EC 5.4.2.2). Catalysed by phosphoglucomutase: pgm (B19861_03600).
  Butanal <=> Butanoyl-CoA. Butanal + CoA + NAD+ <=> Butanoyl-CoA + NADH + H+ (R01172, EC 1.2.1.10). Catalysed by acetaldehyde dehydrogenase / alcohol dehydrogenase: adhE.
  L-Homoserine <=> O-Phospho-L-homoserine. ATP + L-Homoserine <=> ADP + O-Phospho-L-homoserine (R01771, EC 2.7.1.39). Catalysed by homoserine kinase: thrB (B19861_16500).
  O-Phospho-L-homoserine <=> L-Threonine. O-Phospho-L-homoserine + H2O <=> L-Threonine + Orthophosphate (R01466, EC 4.2.3.1). Catalysed by threonine synthase: thrC (B19861_10810).
  L-Threonine <=> Glycine. L-Threonine <=> Glycine + Acetaldehyde (R00751, EC 4.1.2.48). Catalysed by threonine aldolase: B19861_05170.
  L-Homoserine <=> L-Aspartate 4-semialdehyde. L-Homoserine + NAD+ <=> L-Aspartate 4-semialdehyde + NADH + H+ (R01773, EC 1.1.1.3). Catalysed by homoserine dehydrogenase: B19861_16520.
  L-Homoserine <=> L-Aspartate 4-semialdehyde. L-Homoserine + NADP+ <=> L-Aspartate 4-semialdehyde + NADPH + H+ (R01775, EC 1.1.1.3). Catalysed by homoserine dehydrogenase: B19861_16520.
  L-Homoserine <=> O-Succinyl-L-homoserine. Succinyl-CoA + L-Homoserine <=> CoA + O-Succinyl-L-homoserine (R01777, EC 2.3.1.46). Catalysed by homoserine O-succinyltransferase/O-acetyltransferase: metA (B19861_16700).
  (S)-Lactate <=> Pyruvate. (S)-Lactate + NAD+ <=> Pyruvate + NADH + H+ (R00703, EC 1.1.1.27). Catalysed by L-lactate dehydrogenase: B19861_13990.
  N-Succinyl-LL-2,6-diaminoheptanedioate <=> LL-2,6-Diaminoheptanedioate. N-Succinyl-LL-2,6-diaminoheptanedioate + H2O <=> Succinate + LL-2,6-Diaminoheptanedioate (R02734, EC 3.5.1.18). Catalysed by succinyl-diaminopimelate desuccinylase: dapE (B19861_02370).
  LL-2,6-Diaminoheptanedioate <=> meso-2,6-Diaminoheptanedioate (R02735, EC 5.1.1.7). Catalysed by diaminopimelate epimerase: dapF (B19861_14740).
  meso-2,6-Diaminoheptanedioate <=> L-Lysine. meso-2,6-Diaminoheptanedioate <=> L-Lysine + CO2 (R00451, EC 4.1.1.20). Catalysed by diaminopimelate decarboxylase: B19861_16530.
  2-Carboxy-2,5-dihydro-5-oxofuran-2-acetate <=> 2-Oxo-2,3-dihydrofuran-5-acetate. 2-Carboxy-2,5-dihydro-5-oxofuran-2-acetate <=> 2-Oxo-2,3-dihydrofuran-5-acetate + CO2 (R03470, EC 4.1.1.44). Catalysed by 4-carboxymuconolactone decarboxylase: B19861_09400.
  O-Phospho-L-serine <=> 3-Phosphonooxypyruvate. O-Phospho-L-serine + 2-Oxoglutarate <=> 3-Phosphonooxypyruvate + L-Glutamate (R04173, EC 2.6.1.52). Catalysed by phosphoserine aminotransferase: serC (B19861_03780).
  2,3,4,5-Tetrahydrodipicolinate <=> (2S,4S)-4-Hydroxy-2,3,4,5-tetrahydrodipicolinate. 2,3,4,5-Tetrahydrodipicolinate + NAD+ + H2O <=> (2S,4S)-4-Hydroxy-2,3,4,5-tetrahydrodipicolinate + NADH + H+ (R04198, EC 1.17.1.8). Catalysed by 4-hydroxy-tetrahydrodipicolinate reductase: dapB (B19861_15480).
  2,3,4,5-Tetrahydrodipicolinate <=> (2S,4S)-4-Hydroxy-2,3,4,5-tetrahydrodipicolinate. 2,3,4,5-Tetrahydrodipicolinate + NADP+ + H2O <=> (2S,4S)-4-Hydroxy-2,3,4,5-tetrahydrodipicolinate + NADPH + H+ (R04199, EC 1.17.1.8). Catalysed by 4-hydroxy-tetrahydrodipicolinate reductase: dapB.
  2,3,4,5-Tetrahydrodipicolinate <=> N-Succinyl-2-L-amino-6-oxoheptanedioate. Succinyl-CoA + 2,3,4,5-Tetrahydrodipicolinate + H2O <=> CoA + N-Succinyl-2-L-amino-6-oxoheptanedioate (R04365, EC 2.3.1.117). Catalysed by 2,3,4,5-tetrahydropyridine-2,6-dicarboxylate N-succinyltransferase: dapD (B19861_04460).
  N-Succinyl-LL-2,6-diaminoheptanedioate <=> N-Succinyl-2-L-amino-6-oxoheptanedioate. N-Succinyl-LL-2,6-diaminoheptanedioate + 2-Oxoglutarate <=> N-Succinyl-2-L-amino-6-oxoheptanedioate + L-Glutamate (R04475, EC 2.6.1.17). Catalysed by acetylornithine/N-succinyldiaminopimelate aminotransferase: B19861_11150.
  trans-3-Chloro-2-propene-1-ol <=> trans-3-Chloroallyl aldehyde. trans-3-Chloro-2-propene-1-ol + NAD+ <=> trans-3-Chloroallyl aldehyde + NADH + H+ (R05233, EC 1.1.1.1). Catalysed by acetaldehyde dehydrogenase / alcohol dehydrogenase: adhE.
  cis-3-Chloro-2-propene-1-ol <=> cis-3-Chloroallyl aldehyde. cis-3-Chloro-2-propene-1-ol + NAD+ <=> cis-3-Chloroallyl aldehyde + NADH + H+ (R05234, EC 1.1.1.1). Catalysed by acetaldehyde dehydrogenase / alcohol dehydrogenase: adhE.
  1-Hydroxymethylnaphthalene <=> 1-Naphthaldehyde. 1-Hydroxymethylnaphthalene + NAD+ <=> 1-Naphthaldehyde + NADH + H+ (R06917, EC 1.1.1.1). Catalysed by acetaldehyde dehydrogenase / alcohol dehydrogenase: adhE.
  (2-Naphthyl)methanol <=> 2-Naphthaldehyde. (2-Naphthyl)methanol + NAD+ <=> 2-Naphthaldehyde + NADH + H+ (R06927, EC 1.1.1.1). Catalysed by acetaldehyde dehydrogenase / alcohol dehydrogenase: adhE.

## Modules complete in this genome
  Pentose phosphate pathway (Pentose phosphate cycle) (M00004)
  Pentose phosphate pathway, oxidative phase, glucose-6P => ribulose-5P (M00006)
  Pentose phosphate pathway, non-oxidative phase, fructose-6P => ribose-5P (M00007)
  Phosphate acetyltransferase-acetate kinase pathway, acetyl-CoA => acetate (M00579)
